One subsystem of mutant_ilvE (IdunBurgos/SteadierCom-Case-Studies), a genome-scale metabolic model of an organism or community that the file does not name: 276 reactions and 9 genes (part 1 of 2).
The model file names no subsystems; reactions are grouped by the subsystem or pathway that their identifiers have in BiGG, VMH, KEGG or MetaCyc, so a group may be only a fragment of its pathway.

reaction | equation | compartment | EC | gene rule | PMID
Meso-2,6-Diaminoheptanedioate transport via diffusion (extracellular to periplasm) | Meso-2,6-Diaminoheptanedioate [extracellular space] <-> Meso-2,6-Diaminoheptanedioate [periplasm] | several | - | phoE or ompF or ompN or ompC | -
3-hydroxycinnamic acid transport via diffusion (extracellular to periplasm) | 3-hydroxycinnamic acid [extracellular space] <-> 3-hydroxycinnamic acid [periplasm] | several | - | phoE or ompF or ompN or ompC | -
3-(3-hydroxyphenyl)propionate transport via diffusion (extracellular to periplasm) | 3-(3-hydroxy-phenyl)propionate [extracellular space] <-> 3-(3-hydroxy-phenyl)propionate [periplasm] | several | - | ompF or ompN or ompC or phoE | -
Acetate transport via diffusion (extracellular to periplasm) | Acetate [extracellular space] <-> Acetate [periplasm] | several | - | phoE or ompF or ompN or ompC | -
Acetaldehyde transport via diffusion (extracellular to periplasm) | Acetaldehyde [extracellular space] <-> Acetaldehyde [periplasm] | several | - | phoE or ompF or ompN or ompC | -
N-acetyl-D-mannosamine transport via diffusion (extracellular to periplasm) | N-Acetyl-D-mannosamine [extracellular space] <-> N-Acetyl-D-mannosamine [periplasm] | several | - | ompC or phoE or ompF or ompN | -
N-acetylmuramate transport via diffusion (extracellular to periplasm) | N-Acetylmuramate [extracellular space] -> N-Acetylmuramate [periplasm] | several | - | phoE or ompF or ompN or ompC | -
L-glutamate transport via diffusion (extracellular to periplasm) | L-Glutamate [extracellular space] <-> L-Glutamate [periplasm] | several | - | phoE or ompF or ompN or ompC | -
Glycine transport via diffusion (extracellular to periplasm) | Glycine [extracellular space] <-> Glycine [periplasm] | several | - | phoE or ompF or ompN or ompC | -
Glyceraldehyde transport via diffusion (extracellular to periplasm) | D-Glyceraldehyde [extracellular space] <-> D-Glyceraldehyde [periplasm] | several | - | phoE or ompF or ompN or ompC | -
Glycine betaine transport via diffusion (extracellular to periplasm) | Glycine betaine [extracellular space] <-> Glycine betaine [periplasm] | several | - | phoE or ompF or ompN or ompC | -
Glycerol transport via diffusion (extracellular to periplasm) | Glycerol [extracellular space] <-> Glycerol [periplasm] | several | - | phoE or ompF or ompN or ompC | -
Glycerol-3-phosphate transport via diffusion (extracellular to periplasm) | Glycerol 3-phosphate [extracellular space] <-> Glycerol 3-phosphate [periplasm] | several | - | phoE or ompF or ompN or ompC | -
Glycolate transport via diffusion (extracellular to periplasm) | Glycolate [extracellular space] <-> Glycolate [periplasm] | several | - | phoE or ompF or ompN or ompC | -
GTP transport via diffusion (extracellular to periplasm) | GTP [extracellular space] <-> GTP [periplasm] | several | - | ompN or ompC or phoE or ompF | -
Proton transport via diffusion (extracellular to periplasm) | H+ [extracellular space] <-> H+ [periplasm] | several | - | phoE or ompF or ompN or ompC | -
Hydrogen transport via diffusion (extracellular to periplasm) | Hydrogen [extracellular space] <-> Hydrogen [periplasm] | several | - | phoE or ompF or ompN or ompC | -
H2O transport via diffusion (extracellular to periplasm) | H2O [extracellular space] <-> H2O [periplasm] | several | - | ompL or spontaneous or ompG or ompA or ompC or phoE or ompN or ompF | -
1,5-Diaminopentane transport via diffusion (extracellular to periplasm) | 1,5-Diaminopentane [extracellular space] <-> 1,5-Diaminopentane [periplasm] | several | - | phoE or ompF or ompN or ompC | -
(S)-Propane-1,2-diol transport via diffusion (extracellular to periplasm) | (S)-Propane-1,2-diol [extracellular space] <-> (S)-Propane-1,2-diol [periplasm] | several | - | phoE or ompF or ompN or ompC | -
2-dehydro-3-deoxy-D-gluconate transport via diffusion (extracellular to periplasm) | 2-Dehydro-3-deoxy-D-gluconate [extracellular space] <-> 2-Dehydro-3-deoxy-D-gluconate [periplasm] | several | - | phoE or ompF or ompN or ompC | -
D-galacturonate transport via diffusion (extracellular to periplasm) | D-Galacturonate [extracellular space] <-> D-Galacturonate [periplasm] | several | - | phoE or ompF or ompN or ompC | -
D-galactose transport via diffusion (extracellular to periplasm) | D-Galactose [extracellular space] <-> D-Galactose [periplasm] | several | - | phoE or ompF or ompN or ompC | -
D-galactarte transport via diffusion (extracellular to periplasm) | D-Galactarate [extracellular space] <-> D-Galactarate [periplasm] | several | - | phoE or ompF or ompN or ompC | -
D-galactonate transport via diffusion (extracellular to periplasm) | D-Galactonate [extracellular space] <-> D-Galactonate [periplasm] | several | - | phoE or ompF or ompN or ompC | -
Galactitol transport via diffusion (extracellular to periplasm) | Galactitol [extracellular space] <-> Galactitol [periplasm] | several | - | phoE or ompF or ompN or ompC | -
D-glucosamine transport via diffusion (extracellular to periplasm) | D-Glucosamine [extracellular space] <-> D-Glucosamine [periplasm] | several | - | phoE or ompF or ompN or ompC | -
Gamma-butyrobetaine transport via diffusion (extracellular to periplasm) | Gamma-butyrobetaine [extracellular space] <-> Gamma-butyrobetaine [periplasm] | several | - | phoE or ompF or ompN or ompC | -
Indole transport via diffusion (extracellular to periplasm) | Indole [extracellular space] <-> Indole [periplasm] | several | - | phoE or ompF or ompN or ompC | -
L-lactate transport via diffusion (extracellular to periplasm) | L-Lactate [extracellular space] <-> L-Lactate [periplasm] | several | - | ompF or ompN or ompC or phoE | -
L-histidine transport via diffusion (extracellular to periplasm) | L-Histidine [extracellular space] <-> L-Histidine [periplasm] | several | - | phoE or ompF or ompN or ompC | -
Hexanoate transport via diffusion (extracellular to periplasm) | Hexanoate (n-C6:0) [extracellular space] <-> Hexanoate (n-C6:0) [periplasm] | several | - | phoE or ompF or ompN or ompC | -
Hypoxanthine transport via diffusion (extracellular to periplasm) | Hypoxanthine [extracellular space] <-> Hypoxanthine [periplasm] | several | - | ompC or phoE or ompF or ompN | -
L-idonate transport via diffusion (extracellular to periplasm) | L-Idonate [extracellular space] <-> L-Idonate [periplasm] | several | - | phoE or ompF or ompN or ompC | -
L-isoleucine transport via diffusion (extracellular to periplasm) | L-Isoleucine [extracellular space] <-> L-Isoleucine [periplasm] | several | - | phoE or ompF or ompN or ompC | -
Inositol transport via diffusion (extracellular to periplasm) | Myo-Inositol [extracellular space] <-> Myo-Inositol [periplasm] | several | - | phoE or ompF or ompN or ompC | -
Potassium transport via diffusion (extracellular to periplasm) | Potassium [extracellular space] <-> Potassium [periplasm] | several | - | phoE or ompF or ompN or ompC | -
D-glucarate transport via diffusion (extracellular to periplasm) | D-Glucarate [extracellular space] <-> D-Glucarate [periplasm] | several | - | phoE or ompF or ompN or ompC | -
D-gluconate transport via diffusion (extracellular to periplasm) | D-Gluconate [extracellular space] <-> D-Gluconate [periplasm] | several | - | phoE or ompF or ompN or ompC | -
D-glucuronat transport via diffusion (extracellular to periplasm) | D-Glucuronate [extracellular space] <-> D-Glucuronate [periplasm] | several | - | phoE or ompF or ompN or ompC | -
L-glutamine transport via diffusion (extracellular to periplasm) | L-Glutamine [extracellular space] <-> L-Glutamine [periplasm] | several | - | ompF or ompN or ompC or phoE | -
Oxygen transport via diffusion (extracellular to periplasm) | O2 [extracellular space] <-> O2 [periplasm] | several | - | phoE or ompF or ompN or ompC | -
Octanoate transport via diffusion (extracellular to periplasm) | Octanoate (n-C8:0) [extracellular space] <-> Octanoate (n-C8:0) [periplasm] | several | - | phoE or ompF or ompN or ompC | -
D-lactate transport via diffusion (extracellular to periplasm) | D-Lactate [extracellular space] <-> D-Lactate [periplasm] | several | - | phoE or ompF or ompN or ompC | -
Ornithine transport via diffusion (extracellular to periplasm) | Ornithine [extracellular space] <-> Ornithine [periplasm] | several | - | phoE or ompF or ompN or ompC | -
Fructoselysine transporter via diffusion (extracellular) | Fructoselysine [extracellular space] <-> Fructoselysine [periplasm] | several | - | phoE or ompF or ompN or ompC | -
Glucose transport via diffusion (extracellular to periplasm) | D-Glucose [extracellular space] -> D-Glucose [periplasm] | several | - | lamB | -
L-aspartate transport via diffusion (extracellular to periplasm) | L-Aspartate [extracellular space] <-> L-Aspartate [periplasm] | several | - | phoE or ompF or ompN or ompC | -
L-phenylalanine transport via diffusion (extracellular to periplasm) | L-Phenylalanine [extracellular space] <-> L-Phenylalanine [periplasm] | several | - | phoE or ompF or ompN or ompC | -
Phosphate transport via diffusion (extracellular to periplasm) | Phosphate [extracellular space] <-> Phosphate [periplasm] | several | - | phoE or ompF or ompN or ompC | -
L-rhamnose transport via diffusion (extracellular to periplasm) | L-Rhamnose [extracellular space] <-> L-Rhamnose [periplasm] | several | - | phoE or ompC or ompF or ompN | -
Lactose transport via diffusion (extracellular to periplasm) | Lactose [extracellular space] <-> Lactose [periplasm] | several | - | phoE or ompF or ompN or ompC | -
L-leucine transport via diffusion (extracellular to periplasm) | L-Leucine [extracellular space] <-> L-Leucine [periplasm] | several | - | phoE or ompF or ompN or ompC | -
L-lysine transport via diffusion (extracellular to periplasm) | L-Lysine [extracellular space] <-> L-Lysine [periplasm] | several | - | phoE or ompF or ompN or ompC | -
L-Lyxose transport via diffusion (extracellular to periplasm) | L-Lyxose [extracellular space] <-> L-Lyxose [periplasm] | several | - | phoE or ompF or ompN or ompC | -
D-mannose transport via diffusion (extracellular to periplasm) | D-Mannose [extracellular space] <-> D-Mannose [periplasm] | several | - | phoE or ompF or ompN or ompC | -
Mannose 6-phosphate transport via diffusion (extracellular to periplasm) | D-Mannose 6-phosphate [extracellular space] <-> D-Mannose 6-phosphate [periplasm] | several | - | ompC or phoE or ompF or ompN | -
Melibiose transport via diffusion (extracellular to periplasm) | Melibiose [extracellular space] <-> Melibiose [periplasm] | several | - | phoE or ompF or ompN or ompC | -
Dimethyl sulfoxide transport via diffusion (extracellular to periplasm) | Dimethyl sulfoxide [extracellular space] <-> Dimethyl sulfoxide [periplasm] | several | - | phoE or ompF or ompN or ompC | -
D-fructose transport via diffusion (extracellular to periplasm) | D-Fructose [extracellular space] <-> D-Fructose [periplasm] | several | - | phoE or ompF or ompN or ompC | -
L-fucose transport via diffusion (extracellular to periplasm) | L-Fucose [extracellular space] <-> L-Fucose [periplasm] | several | - | phoE or ompF or ompN or ompC | -
Fumarate transport via diffusion (extracellular to periplasm) | Fumarate [extracellular space] <-> Fumarate [periplasm] | several | - | phoE or ompF or ompN or ompC | -
Iron (II) transport via diffusion (extracellular to periplasm) | Fe2+ [extracellular space] <-> Fe2+ [periplasm] | several | - | ompN or ompC or phoE or ompF | -
NMN transport via diffusion (extracellular to periplasm) | NMN [extracellular space] <-> NMN [periplasm] | several | - | phoE or ompF or ompN or ompC | -
Nitrite transport via diffusion (extracellular to periplasm) | Nitrite [extracellular space] <-> Nitrite [periplasm] | several | - | phoE or ompF or ompN or ompC | -
23cAMP transport via diffusion (extracellular to periplasm) | 2',3'-Cyclic AMP [extracellular space] <-> 2',3'-Cyclic AMP [periplasm] | several | - | phoE or ompF or ompN or ompC | -
23cCMP transport via diffusion (extracellular to periplasm) | 2',3'-Cyclic CMP [extracellular space] <-> 2',3'-Cyclic CMP [periplasm] | several | - | phoE or ompF or ompN or ompC | -
23cUMP transport via diffusion (extracellular to periplasm) | 2',3'-Cyclic UMP [extracellular space] <-> 2',3'-Cyclic UMP [periplasm] | several | - | phoE or ompF or ompN or ompC | -
23cGMP transport via diffusion (extracellular to periplasm) | 2',3'-Cyclic GMP [extracellular space] <-> 2',3'-Cyclic GMP [periplasm] | several | - | phoE or ompF or ompN or ompC | -
3AMP transport via diffusion (extracellular to periplasm) | 3 AMP [extracellular space] <-> 3 AMP [periplasm] | several | - | phoE or ompF or ompN or ompC | -
3CMP transport via diffusion (extracellular to periplasm) | 3 CMP [extracellular space] <-> 3 CMP [periplasm] | several | - | phoE or ompF or ompN or ompC | -
GDP transport via diffusion (extracellular to periplasm) | GDP [extracellular space] <-> GDP [periplasm] | several | - | ompF or ompN or ompC or phoE | -
Trimethylamine transport via diffusion (extracellular to periplasm) | Trimethylamine [extracellular space] <-> Trimethylamine [periplasm] | several | - | phoE or ompF or ompN or ompC | -
Trimethylamine N-oxide transport via diffusion (extracellular to periplasm) | Trimethylamine N-oxide [extracellular space] <-> Trimethylamine N-oxide [periplasm] | several | - | phoE or ompF or ompN or ompC | -
Trehalose transport via diffusion (extracellular to periplasm) | Trehalose [extracellular space] <-> Trehalose [periplasm] | several | - | phoE or ompF or ompN or ompC | -
L-tryptophan transport via diffusion (extracellular to periplasm) | L-Tryptophan [extracellular space] <-> L-Tryptophan [periplasm] | several | - | phoE or ompF or ompN or ompC | -
Pantothenate transport via diffusion (extracellular to periplasm) | (R)-Pantothenate [extracellular space] <-> (R)-Pantothenate [periplasm] | several | - | phoE or ompF or ompN or ompC | -
Thiosulfate transport via diffusion (extracellular to periplasm) | Thiosulfate [extracellular space] <-> Thiosulfate [periplasm] | several | - | phoE or ompF or ompN or ompC | -
L-tyrosine transport via diffusion (extracellular to periplasm) | L-Tyrosine [extracellular space] <-> L-Tyrosine [periplasm] | several | - | phoE or ompF or ompN or ompC | -
Uracil transport via diffusion (extracellular to periplasm) | Uracil [extracellular space] <-> Uracil [periplasm] | several | - | phoE or ompF or ompN or ompC | -
Urea transport via diffusion (extracellular to periplasm) | Urea [extracellular space] <-> Urea [periplasm] | several | - | phoE or ompF or ompN or ompC | -
Ethanesulfonate transport via diffusion (extracellular to periplasm) | Ethanesulfonate [extracellular space] <-> Ethanesulfonate [periplasm] | several | - | phoE or ompF or ompN or ompC | -
Butanesulfonate transport via diffusion (extracellular to periplasm) | Butanesulfonate [extracellular space] <-> Butanesulfonate [periplasm] | several | - | phoE or ompF or ompN or ompC | -
Lipoate transport via diffusion (extracellular to periplasm) | Lipoate [extracellular space] <-> Lipoate [periplasm] | several | - | ompN or ompC or ompF or phoE | -
L-valine transport via diffusion (extracellular to periplasm) | L-Valine [extracellular space] <-> L-Valine [periplasm] | several | - | phoE or ompF or ompN or ompC | -
Xanthine transport via diffusion (extracellular to periplasm) | Xanthine [extracellular space] <-> Xanthine [periplasm] | several | - | phoE or ompF or ompN or ompC | -
D-xylose transport via diffusion (extracellular to periplasm) | D-Xylose [extracellular space] <-> D-Xylose [periplasm] | several | - | phoE or ompF or ompN or ompC | -
3-phenylpropionate transport via diffusion (extracellular to periplasm) | Phenylpropanoate [extracellular space] <-> Phenylpropanoate [periplasm] | several | - | phoE or ompF or ompN or ompC | -
4-aminobutyrate transport via diffusion (extracellular to periplasm) | 4-Aminobutanoate [extracellular space] <-> 4-Aminobutanoate [periplasm] | several | - | phoE or ompF or ompN or ompC | -
Phosphonate transport via diffusion (extracellular to periplasm) | Phosphonate [extracellular space] <-> Phosphonate [periplasm] | several | - | phoE or ompF or ompN or ompC | -
Beta D-galactose transport via diffusion (extracellular to periplasm) | Beta D-Galactose [extracellular space] <-> Beta D-Galactose [periplasm] | several | - | ompC or phoE or ompF or ompN | -
Putrescine transport via diffusion (extracellular to periplasm) | Putrescine [extracellular space] <-> Putrescine [periplasm] | several | - | phoE or ompF or ompN or ompC | -
Pyruvate transport via diffusion (extracellular to periplasm) | Pyruvate [extracellular space] <-> Pyruvate [periplasm] | several | - | phoE or ompF or ompN or ompC | -
Sulfoaceate transport via diffusion (extracellular to periplasm) | Sulfoacetate [extracellular space] <-> Sulfoacetate [periplasm] | several | - | ompN or ompC or phoE or ompF | -
D-serine transport via diffusion (extracellular to periplasm) | D-Serine [extracellular space] <-> D-Serine [periplasm] | several | - | phoE or ompF or ompN or ompC | -
L-serine transport via diffusion (extracellular to periplasm) | L-Serine [extracellular space] <-> L-Serine [periplasm] | several | - | phoE or ompF or ompN or ompC | -
Nitric oxide transport via diffusion (extracellular to periplasm) | Nitric oxide [extracellular space] <-> Nitric oxide [periplasm] | several | - | phoE or ompF or ompN or ompC | -
Nitrious oxide transport via diffusion (extracellular to periplasm) | Nitrous oxide [extracellular space] <-> Nitrous oxide [periplasm] | several | - | phoE or ompF or ompN or ompC | -
Phenethylamine transport via diffusion (extracellular to periplasm) | Phenethylamine [extracellular space] <-> Phenethylamine [periplasm] | several | - | phoE or ompF or ompN or ompC | -
Phenethylacetaldehyde transport via diffusion (extracellular to periplasm) | Phenylacetaldehyde [extracellular space] <-> Phenylacetaldehyde [periplasm] | several | - | phoE or ompF or ompN or ompC | -
N-acetyl-D-galactosamine 1-phosphate transport via diffusion (extracellular to periplasm) | N-Acetyl-D-galactosamine 1-phosphate [extracellular space] <-> N-Acetyl-D-galactosamine 1-phosphate [periplasm] | several | - | phoE or ompF or ompN or ompC | -
N-acetyl-D-galactosamine transport via diffusion (extracellular to periplasm) | N-Acetyl-D-galactosamine [extracellular space] <-> N-Acetyl-D-galactosamine [periplasm] | several | - | phoE or ompF or ompN or ompC | -
D-glucuronate 1-phosphate transport via diffusion (extracellular to periplasm) | D-Glucuronate 1-phosphate [extracellular space] <-> D-Glucuronate 1-phosphate [periplasm] | several | - | phoE or ompF or ompN or ompC | -
UDP-D-glucuronate transport via diffusion (extracellular to periplasm) | UDP-D-glucuronate [extracellular space] <-> UDP-D-glucuronate [periplasm] | several | - | phoE or ompF or ompN or ompC | -
Isethionate transport via diffusion (extracellular to periplasm) | Isethionic acid [extracellular space] <-> Isethionic acid [periplasm] | several | - | phoE or ompF or ompN or ompC | -
UDPglucose transport via diffusion (extracellular to periplasm) | UDPglucose [extracellular space] <-> UDPglucose [periplasm] | several | - | phoE or ompF or ompN or ompC | -
UDPgalactose transport via diffusion (extracellular to periplasm) | UDPgalactose [extracellular space] <-> UDPgalactose [periplasm] | several | - | ompF or ompN or ompC or phoE | -
N-acetyl-D-glucosamine 1-phosphate transport via diffusion (extracellular to periplasm) | N-Acetyl-D-glucosamine 1-phosphate [extracellular space] <-> N-Acetyl-D-glucosamine 1-phosphate [periplasm] | several | - | phoE or ompF or ompN or ompC | -
UDP-N-acetyl-D-glucosamine transport via diffusion (extracellular to periplasm) | UDP-N-acetyl-D-glucosamine [extracellular space] <-> UDP-N-acetyl-D-glucosamine [periplasm] | several | - | phoE or ompF or ompN or ompC | -
UDP-N-acetyl-D-galactosamine transport via diffusion (extracellular to periplasm) | UDP-N-acetyl-D-galactosamine [extracellular space] <-> UDP-N-acetyl-D-galactosamine [periplasm] | several | - | phoE or ompF or ompN or ompC | -
Cyanide transport via diffusion (extracellular to periplasm) | Hydrogen cyanide [extracellular space] <-> Hydrogen cyanide [periplasm] | several | - | phoE or ompF or ompN or ompC | -
Sulfite transport via diffusion (extracellular to periplasm) | Sulfite [extracellular space] <-> Sulfite [periplasm] | several | - | phoE or ompF or ompN or ompC | -
Thiocyanate transport via diffusion (extracellular to periplasm) | Thiocyanate [extracellular space] <-> Thiocyanate [periplasm] | several | - | phoE or ompF or ompN or ompC | -
L-methionine S-oxide diffusion (extracellular) | L-Methionine Sulfoxide [extracellular space] <-> L-Methionine Sulfoxide [periplasm] | several | - | phoE or ompF or ompN or ompC | -
L-methionine R-oxide diffusion (extracellular) | L-methionine-R-sulfoxide [extracellular space] <-> L-methionine-R-sulfoxide [periplasm] | several | - | phoE or ompF or ompN or ompC | -
3UMP transport via diffusion (extracellular to periplasm) | 3 UMP [extracellular space] <-> 3 UMP [periplasm] | several | - | phoE or ompF or ompN or ompC | -
Methanesulfonate transport via diffusion (extracellular to periplasm) | Methanesulfonate [extracellular space] <-> Methanesulfonate [periplasm] | several | - | phoE or ompF or ompN or ompC | -
3GMP transport via diffusion (extracellular to periplasm) | Guanosine 3 phosphate [extracellular space] <-> Guanosine 3 phosphate [periplasm] | several | - | phoE or ompF or ompN or ompC | -
Sulfate transport via diffusion (extracellular to periplasm) | Sulfate [extracellular space] <-> Sulfate [periplasm] | several | - | phoE or ompF or ompN or ompC | -
Dopamine transport via diffusion (extracellular to periplasm) | Dopamine [extracellular space] <-> Dopamine [periplasm] | several | - | phoE or ompF or ompN or ompC | -
4-hydroxyphenylacetaldehyde transport via diffusion (extracellular to periplasm) | 4-Hydroxyphenylacetaldehyde [extracellular space] <-> 4-Hydroxyphenylacetaldehyde [periplasm] | several | - | phoE or ompF or ompN or ompC | -
Spermidine transport via diffusion (extracellular to periplasm) | Spermidine [extracellular space] <-> Spermidine [periplasm] | several | - | ompC or phoE or ompF or ompN | -
Ethanolamine transport via diffusion (extracellular) | Ethanolamine [extracellular space] <-> Ethanolamine [periplasm] | several | - | phoE or ompF or ompN or ompC | -
Glycerophosphserine transport via diffusion (extracellular to periplasm) | Glycerophosphoserine [extracellular space] <-> Glycerophosphoserine [periplasm] | several | - | phoE or ompF or ompN or ompC | -
Succinate transport via diffusion (extracellular to periplasm) | Succinate [extracellular space] <-> Succinate [periplasm] | several | - | phoE or ompF or ompN or ompC | -
Sucrose transport transport via diffusion (extracellular to periplasm) | Sucrose [extracellular space] <-> Sucrose [periplasm] | several | - | phoE or ompF or ompN or ompC | -
Glycerol-2-phosphate transport via diffusion (extracellular to periplasm) | Glycerol 2-phosphate [extracellular space] <-> Glycerol 2-phosphate [periplasm] | several | - | phoE or ompF or ompN or ompC | -
Phospho-L-serine transport via diffusion (extracellular to periplasm) | O-Phospho-L-serine [extracellular space] <-> O-Phospho-L-serine [periplasm] | several | - | phoE or ompF or ompN or ompC | -
Tartrate transport via diffusion (extracellular to periplasm) | L-tartrate [extracellular space] <-> L-tartrate [periplasm] | several | - | phoE or ompF or ompN or ompC | -
Ribose 5-phosphate transport via diffusion (extracellular to periplasm) | Alpha-D-Ribose 5-phosphate [extracellular space] <-> Alpha-D-Ribose 5-phosphate [periplasm] | several | - | phoE or ompF or ompN or ompC | -
Phospho-L-threonine transport via diffusion (extracellular to periplasm) | L-Threonine O-3-phosphate [extracellular space] <-> L-Threonine O-3-phosphate [periplasm] | several | - | phoE or ompF or ompN or ompC | -
Phopho-L-tyrosine transport via diffusion (extracellular to periplasm) | Phosphotyrosine [extracellular space] <-> Phosphotyrosine [periplasm] | several | - | phoE or ompF or ompN or ompC | -
Taurine transport via diffusion (extracellular to periplasm) | Taurine [extracellular space] <-> Taurine [periplasm] | several | - | phoE or ompF or ompN or ompC | -
L-threonine transport via diffusion (extracellular to periplasm) | L-Threonine [extracellular space] <-> L-Threonine [periplasm] | several | - | phoE or ompF or ompN or ompC | -
Thymidine transport via diffusion (extracellular to periplasm) | Thymidine [extracellular space] <-> Thymidine [periplasm] | several | - | phoE or ompF or ompN or ompC | -
Citrate transport via diffusion (extracellular to periplasm) | Citrate [extracellular space] <-> Citrate [periplasm] | several | - | phoE or ompF or ompN or ompC | -
N-Acetyl-D-glucosamine transport via diffusion (extracellular to periplasm) | N-Acetyl-D-glucosamine [extracellular space] <-> N-Acetyl-D-glucosamine [periplasm] | several | - | phoE or ompF or ompN or ompC | -
D-methionine transport via diffusion (extracellular to periplasm) | D-Methionine [extracellular space] <-> D-Methionine [periplasm] | several | - | phoE or ompF or ompN or ompC | -

Subsystem: Transport, Outer Membrane Porin